# Selenocompound metabolism - Wolbachia endosymbiont of Drosophila ananassae
KEGG pathway wea00450
Organism: Wolbachia endosymbiont of Drosophila ananassae (Prokaryotes > Bacteria > Alphaproteobacteria > Wolbachia)
The steps and any description are KEGG's general ones. This genome's genes are matched to them by orthology.
Class: Metabolism > Metabolism of other amino acids

## Reactions
L-Selenomethionine => Selenomethionyl-tRNA(Met). ATP + L-Selenomethionine + tRNA(Met) <=> AMP + Diphosphate + Selenomethionyl-tRNA(Met) (R04773, EC 6.1.1.10). Catalysed by methionyl-tRNA synthetase: metG (EA652_0443).
Selenite => Hydrogen selenide. Hydrogen selenide + 3 NADP+ + 3 H2O <=> Selenite + 3 NADPH + 5 H+ (R03596, EC 1.8.1.9). Catalysed by thioredoxin reductase (NADPH): trxB (EA652_0583), EA652_0930.
Methylselenic acid => Methaneselenol. 2 NADPH + 2 H+ + Methylselenic acid <=> 2 NADP+ + 2 H2O + Methaneselenol (R09372, EC 1.8.1.9). Catalysed by thioredoxin reductase (NADPH): trxB, EA652_0930.

## Other genes on the map
metC (EA652_0878): cystathionine beta-lyase [K29026; EC 5.1.1.1, 5.1.1.3]
